Plasmodium berghei ANKA_GCF_900002375.2.seed (wupeng1998/PEAR): Glutathione metabolism
Organism: Plasmodium berghei ANKA
3 reactions and 9 genes.
The model file names no subsystems; reactions are grouped by the subsystem or pathway that their identifiers have in BiGG, VMH, KEGG or MetaCyc, so a group may be only a fragment of its pathway.

reaction | equation | compartment | EC | gene rule | PMID
L-cysteinylglycine dipeptidase | H2O + Cys-Gly <-> Glycine + L-Cysteine | cytosol | 3.4.11.1, 3.4.11.2, 3.4.11.23 | XP_034423925.1 or XP_034423095.1 or XP_034422815.1 or XP_034421902.1 or XP_034422940.1 or XP_034419872.1 or XP_034423252.1 | -
glutathione gamma-glutamylaminopeptidase | L-Glutamate + Cys-Gly -> H2O + GSH | cytosol | 2.3.2.2, 3.4.19.13 | - | -
glutathione:NADP+ oxidoreductase | NADP + 2 GSH <-> NADPH + H+ + Oxidized glutathione | cytosol | 1.6.4.2, 1.8.1.7 | XP_034421219.1 or XP_034422033.1 | -

Genes: XP_034423925.1, XP_034423095.1, XP_034422815.1, XP_034421902.1, XP_034422940.1, XP_034419872.1, XP_034423252.1, XP_034421219.1, XP_034422033.1